Peptide metabolism in Ruminococcaceae nov ERR1022409
Subsystem of AGORA2 Ruminococcaceae nov ERR1022409, a genome-scale metabolic model of Ruminococcaceae nov ERR1022409, version 2.01. It holds 18 reactions and 2 genes.

1. Hydrolysis of L-alanyl-L-aspartate (ALAASP1c), EC 3.4.11.23
   L-alanyl-L-aspartate + H2O ⇌ L-alanine + L-aspartate  (cytosol)
   Genes: ERR1022409.contigs.RAST.CDS.1359 or ERR1022409.contigs.RAST.CDS.2896

2. Hydrolysis of L-alanyl-L-glutamine (ALAGLN1c), EC 3.4.11.23
   L-alanyl-L-glutamine + H2O ⇌ L-alanine + L-glutamine  (cytosol)
   Genes: ERR1022409.contigs.RAST.CDS.1359 or ERR1022409.contigs.RAST.CDS.2896

3. Hydrolysis of L-alanyl-L-glutamate (ALAGLU1c), EC 3.4.11.23
   L-alanyl-L-glutamate + H2O ⇌ L-alanine + L-glutamate  (cytosol)
   Genes: ERR1022409.contigs.RAST.CDS.1359 or ERR1022409.contigs.RAST.CDS.2896

4. Hydrolysis of L-alanylglycine (ALAGLY1c), EC 3.4.11.23
   L-alanylglycine + H2O ⇌ L-alanine + Glycine  (cytosol)
   Genes: ERR1022409.contigs.RAST.CDS.1359 or ERR1022409.contigs.RAST.CDS.2896

5. Hydrolysis of L-alanyl-L-histidine (ALAHIS1c), EC 3.4.11.23
   L-alanyl-L-histidine + H2O ⇌ L-alanine + L-histidine  (cytosol)
   Genes: ERR1022409.contigs.RAST.CDS.1359 or ERR1022409.contigs.RAST.CDS.2896

6. Hydrolysis of L-alanyl-L-leucine (ALALEU1c), EC 3.4.11.23
   L-alanyl-L-leucine + H2O ⇌ L-alanine + L-leucine  (cytosol)
   Genes: ERR1022409.contigs.RAST.CDS.1359 or ERR1022409.contigs.RAST.CDS.2896

7. Hydrolysis of L-alanyl-L-threonine (ALATHR1c), EC 3.4.11.23
   L-alanyl-L-threonine + H2O ⇌ L-alanine + L-threonine  (cytosol)
   Genes: ERR1022409.contigs.RAST.CDS.1359 or ERR1022409.contigs.RAST.CDS.2896

8. Hydrolysis of L-methionyl-L-alanine (METALA1c), EC 3.4.11.23
   H2O + L-methionyl-L-alanine ⇌ L-alanine + L-methionine  (cytosol)
   Genes: ERR1022409.contigs.RAST.CDS.1359 or ERR1022409.contigs.RAST.CDS.2896

9. Hydrolysis of Glycyl-L-methionine (GLYMET1c), EC 3.4.11.23
   Glycyl-L-methionine + H2O ⇌ Glycine + L-methionine  (cytosol)
   Genes: ERR1022409.contigs.RAST.CDS.1359 or ERR1022409.contigs.RAST.CDS.2896

10. Hydrolysis of Glycyl-L-asparagine (GLYASN1c), EC 3.4.11.23
   Glycyl-L-asparagine + H2O ⇌ L-asparagine + Glycine  (cytosol)
   Genes: ERR1022409.contigs.RAST.CDS.1359 or ERR1022409.contigs.RAST.CDS.2896

11. Hydrolysis of Glycyl-L-aspartate (GLYASP1c), EC 3.4.11.23
   Glycyl-L-aspartate + H2O ⇌ L-aspartate + Glycine  (cytosol)
   Genes: ERR1022409.contigs.RAST.CDS.1359 or ERR1022409.contigs.RAST.CDS.2896

12. Hydrolysis of Glycyl-L-glutamine (GLYGLN1c), EC 3.4.11.23
   Glycyl-L-glutamine + H2O ⇌ L-glutamine + Glycine  (cytosol)
   Genes: ERR1022409.contigs.RAST.CDS.1359 or ERR1022409.contigs.RAST.CDS.2896

13. Hydrolysis of Glycyl-L-glutamate (GLYGLU1c), EC 3.4.11.23
   Glycyl-L-glutamate + H2O ⇌ L-glutamate + Glycine  (cytosol)
   Genes: ERR1022409.contigs.RAST.CDS.1359 or ERR1022409.contigs.RAST.CDS.2896

14. Hydrolysis of Glycylleucine (GLYLEUHYDROc), EC 3.4.11.2
   Glycylleucine + H2O ⇌ Glycine + L-leucine  (cytosol)
   Genes: ERR1022409.contigs.RAST.CDS.1359 or ERR1022409.contigs.RAST.CDS.2896

15. Hydrolysis of Glycylphenylalanine (GLYPHEHYc), EC 3.4.11.2
   Glycylphenylalanine + H2O ⇌ Glycine + L-phenylalanine  (cytosol)
   Genes: ERR1022409.contigs.RAST.CDS.1359 or ERR1022409.contigs.RAST.CDS.2896

16. Hydrolysis of Prolylglycine (GLYPROPRO1c), EC 3.4.13.18
   Glycylproline + H2O ⇌ Glycine + L-proline  (cytosol)
   Genes: ERR1022409.contigs.RAST.CDS.1359 or ERR1022409.contigs.RAST.CDS.2896

17. Hydrolysis of Glycyl-L-tyrosine (GLYTYR1c), EC 3.4.11.23
   Glycyl-L-tyrosine + H2O ⇌ Glycine + L-tyrosine  (cytosol)
   Genes: ERR1022409.contigs.RAST.CDS.1359 or ERR1022409.contigs.RAST.CDS.2896

18. Gly-Cys aminopeptidase (AMPTASEGC)
   Gly-Cys + H2O → L-cysteine + Glycine  (cytosol)
   Genes: ERR1022409.contigs.RAST.CDS.1359 or ERR1022409.contigs.RAST.CDS.2896

Genes: ERR1022409.contigs.RAST.CDS.1359, ERR1022409.contigs.RAST.CDS.2896